Achromobacter xylosoxidans GCA_022444285.1 (cristalzucsd/Achromobacter_xylosoxidans): Threonine and Lysine Metabolism
Organism: Achromobacter xylosoxidans
19 reactions and 23 genes.
The model file names no subsystems; reactions are grouped by the subsystem or pathway that their identifiers have in BiGG, VMH, KEGG or MetaCyc, so a group may be only a fragment of its pathway.

1. Succinyl-diaminopimelate desuccinylase (SDPDS), EC 3.5.1.18
   N-Succinyl-LL-2,6-diaminoheptanedioate + H2O → LL-2,6-Diaminoheptanedioate + Succinate  (cytoplasm)
   Genes: G_MCH1984858__46__1 [MCH1984858.1]

2. Diaminopimelate epimerase (DAPE), EC 5.1.1.7
   LL-2,6-Diaminoheptanedioate ⇌ Meso-2,6-Diaminoheptanedioate  (cytoplasm)
   Genes: G_MCH1987088__46__1 [MCH1987088.1]

3. Diaminopimelate decarboxylase (DAPDC), EC 4.1.1.20
   H+ + Meso-2,6-Diaminoheptanedioate → L-Lysine + CO2  (cytoplasm)
   Genes: G_MCH1984935__46__1 [MCH1984935.1] or G_MCH1985894__46__1 [MCH1985894.1]

4. Lysine decarboxylase (LYSDC), EC 4.1.1.18
   H+ + L-Lysine → 1,5-Diaminopentane + CO2  (cytoplasm)
   Genes: G_MCH1984618__46__1 [MCH1984618.1]

5. Lysine 2,3-aminomutase (LYSAM), EC 5.4.3.2
   L-Lysine ⇌ (3S)-3,6-Diaminohexanoate  (cytoplasm)
   Genes: G_MCH1986658__46__1 [MCH1986658.1]

6. Aspartate kinase (ASPK), EC 2.7.2.4
   L-Aspartate + ATP ⇌ ADP + 4-Phospho-L-aspartate  (cytoplasm)
   Genes: G_MCH1989052__46__1 [MCH1989052.1]

7. Aspartate-semialdehyde dehydrogenase (ASAD), EC 1.2.1.11
   L-Aspartate 4-semialdehyde + Phosphate + NADP+ ⇌ H+ + NADPH + 4-Phospho-L-aspartate  (cytoplasm)
   Genes: G_MCH1985563__46__1 [MCH1985563.1]

8. Homoserine dehydrogenase (NADPH) (HSDy), EC 1.1.1.3
   L-Homoserine + NADP+ ⇌ H+ + L-Aspartate 4-semialdehyde + NADPH  (cytoplasm)
   Genes: G_MCH1989873__46__1 [MCH1989873.1] or G_MCH1990546__46__1 [MCH1990546.1]

9. Dihydrodipicolinate synthase (DHDPS)
   L-Aspartate 4-semialdehyde + Pyruvate → H+ + 2 H2O + 2,3-Dihydrodipicolinate  (cytoplasm)
   Genes: G_MCH1990153__46__1 [MCH1990153.1]

10. Dihydrodipicolinate reductase (NADPH) (DHDPRy), EC 1.3.1.26
   H+ + NADPH + 2,3-Dihydrodipicolinate → NADP+ + 2,3,4,5-Tetrahydrodipicolinate  (cytoplasm)
   Genes: G_MCH1985971__46__1 [MCH1985971.1]

11. Tetrahydrodipicolinate succinylase (THDPS), EC 2.3.1.117
   H2O + 2,3,4,5-Tetrahydrodipicolinate + Succinyl-CoA → N-Succinyl-2-L-amino-6-oxoheptanedioate + CoA  (cytoplasm)
   Genes: G_MCH1989407__46__1 [MCH1989407.1] or G_MCH1984857__46__1 [MCH1984857.1]

12. Succinyldiaminopimelate transaminase (SDPTA), EC 2.6.1.17
   2-Oxoglutarate + N-Succinyl-LL-2,6-diaminoheptanedioate ⇌ L-Glutamate + N-Succinyl-2-L-amino-6-oxoheptanedioate  (cytoplasm)
   Genes: G_MCH1984856__46__1 [MCH1984856.1]

13. L-allo-Threonine Aldolase (THRA2)
   L-Allo-threonine → Glycine + Acetaldehyde  (cytoplasm)
   Genes: G_MCH1986537__46__1 [MCH1986537.1] or G_MCH1990274__46__1 [MCH1990274.1]

14. Homoserine kinase (HSK), EC 2.7.1.39
   L-Homoserine + ATP → H+ + ADP + O-Phospho-L-homoserine  (cytoplasm)
   Genes: G_MCH1985540__46__1 [MCH1985540.1]

15. Threonine synthase (THRS), EC 4.2.3.1
   H2O + O-Phospho-L-homoserine → L-Threonine + Phosphate  (cytoplasm)
   Genes: G_MCH1989874__46__1 [MCH1989874.1]

16. Threonine aldolase (THRA), EC 4.1.2.5, 4.1.2.48
   L-Threonine → Glycine + Acetaldehyde  (cytoplasm)
   Genes: G_MCH1985762__46__1 [MCH1985762.1] or G_MCH1989411__46__1 [MCH1989411.1] or G_MCH1990274__46__1 [MCH1990274.1]

17. L-allo-threonine dehydrogenase (ATHRDHr), EC 1.1.1.381
   NADP+ + L-Allo-threonine ⇌ H+ + L-2-Amino-3-oxobutanoate + NADPH  (cytoplasm)
   Genes: G_MCH1989409__46__1 [MCH1989409.1]

18. L-2-amino-3-oxobutanoate decarboxylation (spontaneous) (AOBUTDs), EC 1.1.1.381
   H+ + L-2-Amino-3-oxobutanoate → Aminoacetone + CO2  (cytoplasm)
   Genes: none (spontaneous)

19. Aminopropanol dehydrogenase reversible (APPLDHr), EC 2.3.1.37, 1.1.1.75
   H+ + Aminoacetone + NADH ⇌ NAD+ + 1-Aminopropan-2-ol  (cytoplasm)
   Genes: G_MCH1989446__46__1 [MCH1989446.1]

Genes: G_MCH1984858__46__1, G_MCH1987088__46__1, G_MCH1989874__46__1, G_MCH1990153__46__1, G_MCH1989052__46__1, G_MCH1985563__46__1, G_MCH1984935__46__1, G_MCH1985894__46__1, G_MCH1989873__46__1, G_MCH1990546__46__1, G_MCH1984618__46__1, G_MCH1989407__46__1, G_MCH1984857__46__1, G_MCH1986537__46__1, G_MCH1990274__46__1, G_MCH1985762__46__1, G_MCH1989411__46__1, G_MCH1985971__46__1, G_MCH1989446__46__1, G_MCH1985540__46__1, G_MCH1984856__46__1, G_MCH1989409__46__1, G_MCH1986658__46__1